Galactose metabolism - Campylobacter fetus subsp. fetus 04/554
KEGG pathway cft00052
Organism: Campylobacter fetus subsp. fetus 04/554 (Prokaryotes > Bacteria > Campylobacterota > Campylobacter)
The steps and any description are KEGG's general ones. This genome's genes are matched to them by orthology.
Class: Metabolism > Carbohydrate metabolism

Reactions:
* UDP-alpha-D-galactose <=> UDP-glucose. UDP-glucose <=> UDP-alpha-D-galactose (R00291, EC 5.1.3.2). Catalysed by UDP-glucose 4-epimerase: CFF04554_1404.
* D-Glucose 1-phosphate <=> UDP-glucose. UTP + D-Glucose 1-phosphate <=> Diphosphate + UDP-glucose (R00289, EC 2.7.7.9). Catalysed by UTP--glucose-1-phosphate uridylyltransferase: galU (CFF04554_0078).
* D-Glucose 1-phosphate <=> alpha-D-Glucose 6-phosphate (R00959, EC 5.4.2.2). Catalysed by phosphomannomutase / phosphoglucomutase: CFF04554_0103.
